Cardiolipin Biosynthesis CL(14:0/15:1(11Z)/15:1(9Z)/18:1(11Z)) (SMP0007948, PW008806)

Organism: Saccharomyces cerevisiae
Category: Metabolite Pathway / Metabolic

Description:
The biosynthesis of cardiolipin (CL) begins in the endoplasmic reticulum. Glycerone phosphate interacts with an NADPH resulting in the release of NADP and glycerol 3-phosphate. Glycerol 3-phosphate reacts with glycerol-3-phosphate O-acyltransferase resulting in the release of 1-acyl-sn-glycerol 3-phosphate (lysophosphatidic acid or LysoPA). The resulting compound reacts with an acyl-CoA via lysophosphatidate acyltransferase, resulting in the release of a phosphatidic acid (PA or 1,2-diacyl-sn-glycerol 3-phosphate). Phosphatidic acid is transported to the mitochondrial outer membrane. Once in, it gets transported into the mitochondrial inner membrane. The phosphatidic acid reacts with cytidine triphosphate through a phosphatidate cytidyltransferase resulting in the release of a CDP-diacylglycerol (CDP-DG). The resulting compound reacts with a glycerol 3-phosphate through a CDP-diacylglycerol-glycerol-3-phosphate 3-phosphatidyltransferase resulting in the release of cytidine monophosphate and phosphatidylglycerophosphate (PGP). PGP reacts with phosphatidylglycerophosphatase GEP4 resulting in the release of phosphatidylglycerol (PG). PG reacts with a CDP-DG through a cardiolipin synthase resulting in the release of CL and cytidine monophosphate. Cardiolipin remodelling begins with the removal of an acyl chain to form 1-monolysocardiolipin (1-MLCL) via the lipase Cld1p. This is followed by the enzyme Taz1p transferring an acyl chain from a phospholipid (e.g. phosphatidylcholine) to reform cardiolipin.

Reactions:
1. Hydrogen Ion + Glycerone phosphate + NADPH => NADP + Glycerol 3-phosphate
2. (2E)-Hexadecenoyl-CoA + Glycerol 3-phosphate => Coenzyme A + 1-palmitoylglycerol 3-phosphate; catalysed by Glycerol-3-phosphate O-acyltransferase (GPT2, SCT1)
3. Palmityl-CoA + 1-palmitoylglycerol 3-phosphate => Coenzyme A + PA(14:0/15:1(11Z)); catalysed by oleoyl-CoA: lysophosphatidate acyltransferase (LOA1, ALE1, TGL4, SLC1, TGL5)
4. Transport: PA(14:0/15:1(11Z)) [Mitochondrial Outer Membrane] => PA(14:0/15:1(11Z)) [Inner Membrane]; transporter: Ups1/Mdm35p heterodimer (UPS1, MDM35)
5. Transport: PA(14:0/15:1(11Z)) [Endoplasmic Reticulum] => PA(14:0/15:1(11Z)) [Mitochondrial Outer Membrane]; transporter: ERMES COMPLEX (MMM1, MDM12, MDM10, MDM34)
6. Cytidine triphosphate + PA(14:0/15:1(11Z)) + Hydrogen Ion => CDP-DG(14:0/15:1(11Z)) + Pyrophosphate; catalysed by Phosphatidate cytidylyltransferase (CDS1, TAM41); EC 2.7.7.41
7. CDP-DG(14:0/15:1(11Z)) + Glycerol 3-phosphate => Cytidine monophosphate + PGP(16:0/16:0) + Hydrogen Ion; catalysed by CDP-diacylglycerol--glycerol-3-phosphate 3-phosphatidyltransferase (PGS1); EC 2.7.8.5
8. Water + PGP(16:0/16:0) => PG(16:0/16:0) + Phosphate; catalysed by Phosphatidylglycerophosphatase GEP4, mitochondrial (GEP4); EC 3.1.3.27
9. PG(16:0/16:0) + CDP-DG(15:1(9Z)/18:1(11Z)) => Cytidine monophosphate + Hydrogen Ion + CL(14:0/15:1(11Z)/15:1(9Z)/18:1(11Z)); catalysed by Cardiolipin synthase (CMP-forming) (CRD1); EC 2.7.8.41
10. CL(14:0/15:1(11Z)/15:1(9Z)/18:1(11Z)) => CL(14:0/15:1(11Z)/15:1(9Z)/18:1(11Z)) (the change is not specified)
11. CL(14:0/15:1(11Z)/15:1(9Z)/18:1(11Z)) => 1-MLCL(0:0/16:0/16:0/16:0); catalysed by lipase Cldp1 (CENPK1137D_3078)
12. 1-MLCL(0:0/16:0/16:0/16:0) => 2-MLCL(16:0/16:0/16:0/0:0)
13. 2-MLCL(16:0/16:0/16:0/0:0) => 2-MLCL(16:0/16:0/16:0/0:0) (the change is not specified)
14. 2-MLCL(16:0/16:0/16:0/0:0) => CL(14:0/15:1(11Z)/15:1(9Z)/18:1(11Z)); catalysed by transacylase Taz1p (CENPK1137D_1833)

Proteins:
Glycerol-3-phosphate O-acyltransferase 2 (GPT2, P36148); Glycerol-3-phosphate O-acyltransferase 1 (SCT1, P32784); acyl-CoA:lyso-phospholipid acyltransferase (ALE1, Q08548); Probable 1-acyl-sn-glycerol-3-phosphate acyltransferase (SLC1, P33333); Lipase 4 (TGL4, P36165); Lysophosphatidic acid:oleoyl-CoA acyltransferase 1 (LOA1, Q06508); Lipase 5 (TGL5, Q12043); CDP-diacylglycerol--glycerol-3-phosphate 3-phosphatidyltransferase (PGS1, P25578); Phosphatidate cytidylyltransferase, mitochondrial (TAM41, P53230); Phosphatidylglycerophosphatase GEP4, mitochondrial (GEP4, P38812); Protein UPS1, mitochondrial (UPS1, Q05776); Mitochondrial distribution and morphology protein 34 (MDM34, P53083); Phosphatidate cytidylyltransferase (CDS1, P38221); Mitochondrial distribution and morphology protein 35 (MDM35, O60200); Maintenance of mitochondrial morphology protein 1 (MMM1, P41800); Mitochondrial distribution and morphology protein 10 (MDM10, P18409); Mitochondrial distribution and morphology protein 12 (MDM12, Q92328); Cardiolipin synthase (CMP-forming) (CRD1, Q07560); lipase Cldp1 (CENPK1137D_3078, N1P9W4); transacylase Taz1p (CENPK1137D_1833, N1NWI7)

Metabolites:
(2E)-Hexadecenoyl-CoA; 1-MLCL(0:0/16:0/16:0/16:0); 1-palmitoylglycerol 3-phosphate; 2-MLCL(16:0/16:0/16:0/0:0); CDP-DG(14:0/15:1(11Z)); CDP-DG(15:1(9Z)/18:1(11Z)); CL(14:0/15:1(11Z)/15:1(9Z)/18:1(11Z)); Coenzyme A; Cytidine monophosphate; Cytidine triphosphate; Glycerol 3-phosphate; Glycerone phosphate; Hydrogen Ion; NADP; NADPH; PA(14:0/15:1(11Z)); PG(16:0/16:0); PGP(16:0/16:0); Palmityl-CoA; Phosphate; Pyrophosphate; Water

References:
PMID 8196651, PMID 7961476, PMID 15210723, PMID 7476212, PMID 8789261, PMID 9169874, PMID 11544256, PMID 8196765, PMID 24374639, PMID 7608137, PMID 1332308, PMID 8972579, PMID 8203164